Cardiolipin Biosynthesis CL(i-12:0/i-18:0/i-20:0/i-24:0) (SMP0053269, PW054177)

Organism: Homo sapiens
Category: Disease

Description
Cardiolipin (CL) is an important component of the inner mitochondrial membrane where it constitutes about 20% of the total lipid composition. It is essential for the optimal function of numerous enzymes that are involved in mitochondrial energy metabolism. (Wikipedia) Cardiolipin biosynthesis occurs mainly in the mitochondria, but there also exists an alternative synthesis route for CDP-diacylglycerol that takes place in the endoplasmic reticulum. This second route may supplement this pathway. All membrane-localized enzymes are coloured dark green in the image. First, dihydroxyacetone phosphate (or glycerone phosphate) from glycolysis is used by the cytosolic enzyme glycerol-3-phosphate dehydrogenase [NAD(+)] to synthesize sn-glycerol 3-phosphate. Second, the mitochondrial outer membrane enzyme glycerol-3-phosphate acyltransferase esterifies an acyl-group to the sn-1 position of sn-glycerol 3-phosphate to form 1-acyl-sn-glycerol 3-phosphate (lysophosphatidic acid or LPA). Third, the enzyme 1-acyl-sn-glycerol-3-phosphate acyltransferase converts LPA into phosphatidic acid (PA or 1,2-diacyl-sn-glycerol 3-phosphate) by esterifying an acyl-group to the sn-2 position of the glycerol backbone. PA is then transferred to the inner mitochondrial membrane to continue cardiolipin synthesis. Fourth, magnesium-dependent phosphatidate cytidylyltransferase catalyzes the conversion of PA into CDP-diacylglycerol. Fifth, CDP-diacylglycerol--glycerol-3-phosphate 3-phosphatidyltransferase synthesizes phosphatidylglycerophosphate (PGP). Sixth, phosphatidylglycerophosphatase and protein-tyrosine phosphatase dephosphorylates PGP to form phosphatidylglycerol (PG). Last, cardiolipin synthase catalyzes the synthesis of cardiolipin by transferring a phosphatidyl group from a second CDP-diacylglycerol to PG. It requires a divalent metal cation cofactor. Newly synthesized cardiolipins undergo remodeling, a process carried out by the enzyme tafazzin. A mutated tafazzin gene disrupts this post-synthetic remodeling and causes Barth syndrome (BTHS), an X-linked human disease (PMID: 16973164). BTHS patients seem to lack acyl specificity and consequently, many potential cardiolipin species can exist (PMID: 16226238).

Reactions and transport
1. NADH + Dihydroxyacetone phosphate + Hydrogen Ion => NAD + Glycerol 3-phosphate; catalyst: Glycerol-3-phosphate dehydrogenase [NAD(+)], cytoplasmic (GPD1)
2. Isododecanoyl-CoA + Glycerol 3-phosphate => Coenzyme A + LPA(i-12:0/0:0); catalyst: Glycerol-3-phosphate acyltransferase 1, mitochondrial (GPAM)
3. LPA(i-12:0/0:0) + Isooctadecanoyl-CoA => Coenzyme A + PA(i-12:0/i-18:0); catalyst: 1-acyl-sn-glycerol-3-phosphate acyltransferase epsilon (AGPAT5)
4. Cytidine triphosphate + PA(i-12:0/i-18:0) => CDP-DG(i-12:0/i-18:0) + Pyrophosphate; catalyst: Phosphatidate cytidylyltransferase 2 (CDS2); EC 2.7.7.41
5. CDP-DG(i-12:0/i-18:0) + Glycerol 3-phosphate => Cytidine monophosphate + PGP(i-12:0/i-18:0); catalyst: CDP-diacylglycerol--glycerol-3-phosphate 3-phosphatidyltransferase, mitochondrial (PGS1); EC 2.7.8.5
6. Water + PGP(i-12:0/i-18:0) => PG(i-12:0/i-18:0) + Phosphate; catalyst: Phosphatidylglycerophosphatase and protein-tyrosine phosphatase 1 (PTPMT1)
7. CDP-DG(i-20:0/i-24:0) + PG(i-12:0/i-18:0) => Cytidine monophosphate + CL(i-12:0/i-18:0/i-20:0/i-24:0); catalyst: Cardiolipin synthase (CRLS1)

Linked pathways
Glycolysis via Dihydroxyacetone phosphate

Proteins
Phosphatidate cytidylyltransferase 2 (CDS2, O95674); Cardiolipin synthase (CRLS1, Q9UJA2); CDP-diacylglycerol--glycerol-3-phosphate 3-phosphatidyltransferase, mitochondrial (PGS1, Q32NB8); Glycerol-3-phosphate acyltransferase 1, mitochondrial (GPAM, Q9HCL2); Glycerol-3-phosphate dehydrogenase [NAD(+)], cytoplasmic (GPD1, P21695); Phosphatidylglycerophosphatase and protein-tyrosine phosphatase 1 (PTPMT1, Q8WUK0); 1-acyl-sn-glycerol-3-phosphate acyltransferase epsilon (AGPAT5, Q9NUQ2)

Metabolites
CDP-DG(i-12:0/i-18:0); CDP-DG(i-20:0/i-24:0); CL(i-12:0/i-18:0/i-20:0/i-24:0); Coenzyme A; Cytidine monophosphate; Cytidine triphosphate; Dihydroxyacetone phosphate; Glycerol 3-phosphate; Hydrogen Ion; Isododecanoyl-CoA; Isooctadecanoyl-CoA; LPA(i-12:0/0:0); NAD; NADH; PA(i-12:0/i-18:0); PG(i-12:0/i-18:0); PGP(i-12:0/i-18:0); Phosphate; Pyrophosphate; Water

References
PMID 16678169, PMID 21173190, PMID 22409430, PMID 18238778, PMID 16460752, PMID 24549054, PMID 7772607, PMID 14702039, PMID 17974005